Pathway: Glycine, serine and threonine metabolism - Sphingobacterium sp. B29
KEGG pathway sphn00260
Organism: Sphingobacterium sp. B29 (Prokaryotes > Bacteria > Bacteroidota > Sphingobacterium)
Derived from the reference map by orthology, which does not show that the pathway is active here.
Class: Metabolism > Amino acid metabolism

Serine is derived from 3-phospho-D-glycerate, an intermediate of glycolysis, and glycine is derived from serine. Threonine is an essential amino acid, which animals cannot synthesize. In bacteria and plants, threonine is derived from aspartate.

## Serine biosynthesis, glycerate-3P => serine (module M00020, complete in this genome)
Step 1: 3-Phospho-D-glycerate <=> 3-Phosphonooxypyruvate. 3-Phospho-D-glycerate + NAD+ <=> 3-Phosphonooxypyruvate + NADH + H+ (R01513, EC 1.1.1.95). Catalysed by D-3-phosphoglycerate dehydrogenase / 2-oxoglutarate reductase: BV902_00840, BV902_11110, BV902_25335, BV902_26970.
Step 2: 3-Phosphonooxypyruvate <=> O-Phospho-L-serine. O-Phospho-L-serine + 2-Oxoglutarate <=> 3-Phosphonooxypyruvate + L-Glutamate (R04173, EC 2.6.1.52). Catalysed by phosphoserine aminotransferase: BV902_11105.
Step 3: O-Phospho-L-serine => L-Serine. O-Phospho-L-serine + H2O <=> L-Serine + Orthophosphate (R00582, EC 3.1.3.3). Catalysed by phosphoserine phosphatase: BV902_13530.

## Glycine cleavage system (module M00621, complete in this genome)
Step 1: Glycine + Lipoylprotein <=> [Protein]-S8-aminomethyldihydrolipoyllysine + CO2 (R03425, EC 1.4.4.2). Catalysed by glycine cleavage system P protein (glycine dehydrogenase): BV902_01535.
Step 2: [Protein]-S8-aminomethyldihydrolipoyllysine + Tetrahydrofolate <=> Dihydrolipoylprotein + 5,10-Methylenetetrahydrofolate + Ammonia (R04125, EC 2.1.2.10). Catalysed by glycine cleavage system T protein (aminomethyltransferase): BV902_01435.
Step 3: Dihydrolipoylprotein => Lipoylprotein. Dihydrolipoylprotein + NAD+ <=> Lipoylprotein + NADH + H+ (R03815, EC 1.8.1.4). Catalysed by dihydrolipoyl dehydrogenase: BV902_05470, BV902_05485, BV902_22315.
Step 4: From the substrate of step 2: Glycine + Tetrahydrofolate => Ammonia + 5,10-Methylenetetrahydrofolate. Glycine + Tetrahydrofolate + NAD+ <=> 5,10-Methylenetetrahydrofolate + Ammonia + CO2 + NADH + H+ (R01221, EC 1.4.1.27). Catalysed by glycine cleavage system P protein (glycine dehydrogenase): BV902_01535; dihydrolipoyl dehydrogenase: BV902_05470, BV902_05485, BV902_22315; glycine cleavage system T protein (aminomethyltransferase): BV902_01435; glycine cleavage system H protein: BV902_01165.

## Threonine biosynthesis, aspartate => homoserine => threonine (module M00018, partly present)
Step 1: L-Aspartate => 4-Phospho-L-aspartate. ATP + L-Aspartate <=> ADP + 4-Phospho-L-aspartate (R00480, EC 2.7.2.4). Catalysed by aspartate kinase: BV902_14810, BV902_11115.
Step 2: 4-Phospho-L-aspartate => L-Aspartate 4-semialdehyde. L-Aspartate 4-semialdehyde + Orthophosphate + NADP+ <=> 4-Phospho-L-aspartate + NADPH + H+ (R02291, EC 1.2.1.11). Catalysed by aspartate-semialdehyde dehydrogenase: BV902_27040.
Step 3: L-Aspartate 4-semialdehyde <=> L-Homoserine. Reaction R01773 or R01775. No gene is listed for this step.
Step 4: L-Homoserine => O-Phospho-L-homoserine. ATP + L-Homoserine <=> ADP + O-Phospho-L-homoserine (R01771, EC 2.7.1.39). Catalysed by homoserine kinase: BV902_24400.
Step 5: O-Phospho-L-homoserine => L-Threonine. O-Phospho-L-homoserine + H2O <=> L-Threonine + Orthophosphate (R01466, EC 4.2.3.1). Catalysed by threonine synthase: BV902_24395.

## Further reactions
  Glycine <=> L-Serine. 5,10-Methylenetetrahydrofolate + Glycine + H2O <=> Tetrahydrofolate + L-Serine (R00945, EC 2.1.2.1). Catalysed by glycine hydroxymethyltransferase: glyA (BV902_05710).
  L-Serine => Pyruvate. L-Serine <=> Pyruvate + Ammonia (R00220, EC 4.3.1.17, 4.3.1.19). Catalysed by L-serine dehydratase: BV902_26875; threonine dehydratase: BV902_25970.
  L-Threonine <=> Glycine. L-Threonine <=> Glycine + Acetaldehyde (R00751, EC 4.1.2.48). Catalysed by threonine aldolase: BV902_15555.
  Glycine <=> L-2-Amino-3-oxobutanoic acid. Acetyl-CoA + Glycine <=> CoA + L-2-Amino-3-oxobutanoic acid (R00371, EC 2.3.1.29). Catalysed by glycine C-acetyltransferase: BV902_01800.
  Glycine <=> L-Allothreonine. L-Allothreonine <=> Glycine + Acetaldehyde (R06171, EC 4.1.2.48). Catalysed by threonine aldolase: BV902_15555.
  L-Allothreonine => L-2-Amino-3-oxobutanoic acid. L-Allothreonine + NADP+ <=> L-2-Amino-3-oxobutanoic acid + NADPH + H+ (R10851, EC 1.1.1.381). Catalysed by 3-hydroxy acid dehydrogenase / malonic semialdehyde reductase: BV902_19210.
  L-Threonine => 2-Oxobutanoate. L-Threonine <=> 2-Oxobutanoate + Ammonia (R00996, EC 4.3.1.19). Catalysed by threonine dehydratase: BV902_25970.
  L-Serine => Phosphatidylserine. CDP-diacylglycerol + L-Serine <=> CMP + Phosphatidylserine (R01800, EC 2.7.8.8). Catalysed by CDP-diacylglycerol---serine O-phosphatidyltransferase: BV902_09605.
  L-Serine => L-Tryptophan. L-Serine + Indoleglycerol phosphate <=> L-Tryptophan + D-Glyceraldehyde 3-phosphate + H2O (R02722, EC 4.2.1.20). Catalysed by tryptophan synthase alpha chain: BV902_05545; tryptophan synthase beta chain: BV902_05550, BV902_16670.
  D-Glycerate <=> Hydroxypyruvate. D-Glycerate + NAD+ <=> Hydroxypyruvate + NADH + H+ (R01388, EC 1.1.1.81). Catalysed by glyoxylate/hydroxypyruvate reductase: BV902_22095.
  D-Glycerate <=> Hydroxypyruvate. D-Glycerate + NADP+ <=> Hydroxypyruvate + NADPH + H+ (R01392, EC 1.1.1.79, 1.1.1.81). Catalysed by glyoxylate/hydroxypyruvate reductase: BV902_22095.
  2-Phospho-D-glycerate <=> 3-Phospho-D-glycerate (R01518, EC 5.4.2.12). Catalysed by 2,3-bisphosphoglycerate-independent phosphoglycerate mutase: BV902_22650.

## Compounds on the reference map, across all species
CO2; Ammonia; Pyruvate; Glycine; Glyoxylate; L-Aspartate; L-Serine; L-Tryptophan; L-Cysteine; Tetrahydrofolate; 2-Oxobutanoate; Choline; 5,10-Methylenetetrahydrofolate; Hydroxypyruvate; L-Threonine; 3-Phospho-D-glycerate; Sarcosine; D-Glycerate; L-Homoserine; Creatine; 5-Aminolevulinate; L-Aspartate 4-semialdehyde; Methylglyoxal; Betaine aldehyde; Guanidinoacetate; 2-Phospho-D-glycerate; Betaine; D-Serine; 1,3-Diaminopropane; O-Phospho-L-serine; N,N-Dimethylglycine; O-Phospho-L-homoserine; [Protein]-S8-aminomethyldihydrolipoyllysine; Aminoacetone; Lipoylprotein; L-Cystathionine; Phosphatidylserine; Dihydrolipoylprotein; 4-Phospho-L-aspartate; (R)-1-Aminopropan-2-ol; 3-Phosphonooxypyruvate; L-2,4-Diaminobutanoate; L-2-Amino-3-oxobutanoic acid; L-Allothreonine; Ectoine; N(gamma)-Acetyldiaminobutyrate; 5-Hydroxyectoine; N(alpha)-Acetyl-L-2,4-diaminobutyrate

## Modules complete in this genome
  Serine biosynthesis, glycerate-3P => serine (M00020)
  Glycine cleavage system (M00621)

## Related pathways
  Glycolysis / Gluconeogenesis; Citrate cycle (TCA cycle); Purine metabolism; Alanine, aspartate and glutamate metabolism; Cysteine and methionine metabolism; Valine, leucine and isoleucine biosynthesis; Lysine biosynthesis; Arginine and proline metabolism; Cyanoamino acid metabolism; D-Amino acid metabolism; Glycerophospholipid metabolism; Sphingolipid metabolism; Pyruvate metabolism; Glyoxylate and dicarboxylate metabolism; Propanoate metabolism; Methane metabolism; Porphyrin metabolism; Sulfur metabolism
